A KEGG organism pathway
Organism: Selenomonas sp. oral taxon 478 (Prokaryotes > Bacteria > other Bacillota > Selenomonas)
Derived from the reference map by orthology, which does not show that the pathway is active here.

Reaction sequence 1:
Step 1: Pyruvate => (S)-2-Acetolactate. (S)-2-Acetolactate + CO2 <=> 2 Pyruvate (R00226, EC 2.2.1.6). Catalysed by acetolactate synthase I/II/III large subunit: ADJ74_01640, ADJ74_01745; acetolactate synthase I/III small subunit: ADJ74_01740, ADJ74_06165.
Step 2: (S)-2-Acetolactate <=> 3-Hydroxy-3-methyl-2-oxobutanoic acid (R05071, EC 1.1.1.86). Catalysed by ketol-acid reductoisomerase: ADJ74_06170.
Step 3: 3-Hydroxy-3-methyl-2-oxobutanoic acid <=> (R)-2,3-Dihydroxy-3-methylbutanoate. (R)-2,3-Dihydroxy-3-methylbutanoate + NADP+ <=> 3-Hydroxy-3-methyl-2-oxobutanoic acid + NADPH + H+ (R04440, EC 1.1.1.86). Catalysed by ketol-acid reductoisomerase: ADJ74_06170.
Alternative to steps 2-3: (S)-2-Acetolactate => (R)-2,3-Dihydroxy-3-methylbutanoate. (R)-2,3-Dihydroxy-3-methylbutanoate + NADP+ <=> (S)-2-Acetolactate + NADPH + H+ (R04439, EC 1.1.1.86). Catalysed by ketol-acid reductoisomerase: ADJ74_06170.
Step 4: (R)-2,3-Dihydroxy-3-methylbutanoate => 3-Methyl-2-oxobutanoic acid. (R)-2,3-Dihydroxy-3-methylbutanoate <=> 3-Methyl-2-oxobutanoic acid + H2O (R04441, EC 4.2.1.9). Catalysed by dihydroxy-acid dehydratase: ADJ74_09950.
Step 5: 3-Methyl-2-oxobutanoic acid => L-Valine. L-Valine + 2-Oxoglutarate <=> 3-Methyl-2-oxobutanoic acid + L-Glutamate (R01214, EC 2.6.1.42). Catalysed by branched-chain amino acid aminotransferase: ADJ74_02075.
Step 6: New starting compound: 2-Oxobutanoate => (S)-2-Aceto-2-hydroxybutanoate. Pyruvate + 2-Oxobutanoate <=> (S)-2-Aceto-2-hydroxybutanoate + CO2 (R08648, EC 2.2.1.6). Catalysed by acetolactate synthase I/II/III large subunit: ADJ74_01640, ADJ74_01745; acetolactate synthase I/III small subunit: ADJ74_01740, ADJ74_06165.
Step 7: (S)-2-Aceto-2-hydroxybutanoate <=> (R)-3-Hydroxy-3-methyl-2-oxopentanoate (R05069, EC 1.1.1.86). Catalysed by ketol-acid reductoisomerase: ADJ74_06170.
Step 8: (R)-3-Hydroxy-3-methyl-2-oxopentanoate <=> (R)-2,3-Dihydroxy-3-methylpentanoate. (R)-2,3-Dihydroxy-3-methylpentanoate + NADP+ <=> (R)-3-Hydroxy-3-methyl-2-oxopentanoate + NADPH + H+ (R05068, EC 1.1.1.86). Catalysed by ketol-acid reductoisomerase: ADJ74_06170.
Step 9: (R)-2,3-Dihydroxy-3-methylpentanoate => (S)-3-Methyl-2-oxopentanoic acid. (R)-2,3-Dihydroxy-3-methylpentanoate <=> (S)-3-Methyl-2-oxopentanoic acid + H2O (R05070, EC 4.2.1.9). Catalysed by dihydroxy-acid dehydratase: ADJ74_09950.
Step 10: (S)-3-Methyl-2-oxopentanoic acid => L-Isoleucine. L-Isoleucine + 2-Oxoglutarate <=> (S)-3-Methyl-2-oxopentanoic acid + L-Glutamate (R02199, EC 2.6.1.42). Catalysed by branched-chain amino acid aminotransferase: ADJ74_02075.

Reaction sequence 2:
Step 1: 3-Methyl-2-oxobutanoic acid + Acetyl-CoA => alpha-Isopropylmalate. alpha-Isopropylmalate + CoA <=> Acetyl-CoA + 3-Methyl-2-oxobutanoic acid + H2O (R01213, EC 2.3.3.13). Catalysed by 2-isopropylmalate synthase: ADJ74_07760.
Step 2: alpha-Isopropylmalate <=> (2R,3S)-3-Isopropylmalate. alpha-Isopropylmalate <=> 2-Isopropylmaleate + H2O (R03968, EC 4.2.1.33). Catalysed by 3-isopropylmalate/(R)-2-methylmalate dehydratase large subunit: ADJ74_06175; 3-isopropylmalate/(R)-2-methylmalate dehydratase small subunit: leuD (ADJ74_06180). Then: (2R,3S)-3-Isopropylmalate <=> 2-Isopropylmaleate + H2O (R04001, EC 4.2.1.33). Catalysed by 3-isopropylmalate/(R)-2-methylmalate dehydratase large subunit: ADJ74_06175; 3-isopropylmalate/(R)-2-methylmalate dehydratase small subunit: leuD.
Step 3: (2R,3S)-3-Isopropylmalate => 4-Methyl-2-oxopentanoate. (2R,3S)-3-Isopropylmalate + NAD+ <=> (2S)-2-Isopropyl-3-oxosuccinate + NADH + H+ (R04426, EC 1.1.1.85). Catalysed by 3-isopropylmalate dehydrogenase: ADJ74_06185. Then: 4-Methyl-2-oxopentanoate + CO2 <=> (2S)-2-Isopropyl-3-oxosuccinate (R01652). Non-enzymatic.

Reaction sequence 3 (genes listed for only part of it):
Step 1: Pyruvate => (R)-2-Methylmalate. Reaction R07399. No gene is listed for this step.
Step 2: (R)-2-Methylmalate => 2-Methylmaleate. (R)-2-Methylmalate <=> 2-Methylmaleate + H2O (R03896, EC 4.2.1.35). Catalysed by 3-isopropylmalate/(R)-2-methylmalate dehydratase large subunit: ADJ74_06175; 3-isopropylmalate/(R)-2-methylmalate dehydratase small subunit: leuD.
Step 3: 2-Methylmaleate => D-erythro-3-Methylmalate. 2-Methylmaleate + H2O <=> D-erythro-3-Methylmalate (R03898, EC 4.2.1.35). Catalysed by 3-isopropylmalate/(R)-2-methylmalate dehydratase large subunit: ADJ74_06175; 3-isopropylmalate/(R)-2-methylmalate dehydratase small subunit: leuD.
Step 4: D-erythro-3-Methylmalate => 2-Oxobutanoate. 2-Oxobutanoate + CO2 + NADH + H+ <=> D-erythro-3-Methylmalate + NAD+ (R00994, EC 1.1.1.85). Catalysed by 3-isopropylmalate dehydrogenase: ADJ74_06185.

Further reactions:
L-Threonine => 2-Oxobutanoate. L-Threonine <=> 2-Oxobutanoate + Ammonia (R00996, EC 4.3.1.19). Catalysed by threonine dehydratase: ADJ74_10600.
L-Leucine <=> 4-Methyl-2-oxopentanoate. L-Leucine + 2-Oxoglutarate <=> 4-Methyl-2-oxopentanoate + L-Glutamate (R01090, EC 2.6.1.42). Catalysed by branched-chain amino acid aminotransferase: ADJ74_02075.

The pathway described above: Valine, leucine and isoleucine biosynthesis - Selenomonas sp. oral taxon 478
KEGG pathway sele00290
Class: Metabolism > Amino acid metabolism

Modules complete in this genome:
Valine/isoleucine biosynthesis, pyruvate => valine / 2-oxobutanoate => isoleucine (M00019)
Isoleucine biosynthesis, threonine => 2-oxobutanoate => isoleucine (M00570)
Leucine biosynthesis, 2-oxoisovalerate => 2-oxoisocaproate (M00432)
